Phenylalanine, tyrosine and tryptophan biosynthesis in an organism or community that the file does not name
Subsystem of SRR9220536.asm1 (Gibbons-Lab/2021_microbiome_course_data), a genome-scale metabolic model of an organism or community that the file does not name. It holds 8 reactions and 8 genes.
The model file names no subsystems; reactions are grouped by the subsystem or pathway that their identifiers have in BiGG, VMH, KEGG or MetaCyc, so a group may be only a fragment of its pathway.

reaction | equation | compartment | EC | gene rule | PMID
Anthranilate synthase 2 | Chorismate + Ammonium → Anthranilate + H2O + H+ + Pyruvate | cytosol | 4.1.3.27 | k141_34_11 or k141_52_191 or (k141_34_10 and k141_34_11) or (k141_34_11 and k141_52_191) | -
Prephenate transaminase | L-Glutamate + H+ + Prephenate ⇌ L-Arogenate + 2-Oxoglutarate | cytosol | - | k141_115_48 | -
L-Arogenate hydro-lyase | L-Arogenate → CO2 + H2O + L-Phenylalanine | cytosol | 4.2.1.51, 4.2.1.91 | k141_105_6 | -
Phenylalanine racemase | L-Phenylalanine ⇌ D-phenylalanine + 2 H+ | cytosol | - | - | -
Quinate dehydrogenase  pyrroloquinoline quinone | Pyrroloquinoline-quinone + Quinate ⇌ 3-Dehydroquinate + Reduced pyrroloquinoline-quinone | cytosol | 1.1.5.8, 1.1.99.25 | k141_105_287 | -
Quinate dehydrogenase  NADP | NADP+ + Quinate ⇌ 3-Dehydroquinate + H+ + NADPH | cytosol | - | k141_13_45 | -
QSDH | Pyrroloquinoline-quinone + Shikimate ⇌ 3-Dehydroshikimate + Reduced pyrroloquinoline-quinone | cytosol | - | k141_105_287 | -
SKDH_1 | 3-Dehydroshikimate + H+ + NADH → NAD+ + Shikimate | cytosol | - | k141_65_81 | -

Genes: k141_34_11, k141_52_191, k141_34_10, k141_115_48, k141_105_6, k141_105_287, k141_13_45, k141_65_81